De Novo Triacylglycerol Biosynthesis TG(16:1(9Z)/18:1(11Z)/22:4(7Z,10Z,13Z,16Z)) (SMP0089551, PW090571)

Organism: Rattus norvegicus
Category: Metabolic

Summary:
A triglyceride (TG, triacylglycerol, TAG, or triacylglyceride) is an ester derived from glycerol and three fatty acids. Triglycerides are the main constituents of body fat in humans and other animals, as well as vegetable fat. They are also present in the blood to enable the bidirectional transference of adipose fat and blood glucose from the liver, and are a major component of human skin oils (Wikipedia). De novo biosynthesis of triglycerides is also known as the phosphatidic acid pathway, and it is mainly associated with the liver and adipose tissue. All membrane-localized enzymes are coloured dark green in the image. First, dihydroxyacetone phosphate (or glycerone phosphate) from glycolysis is used by the cytosolic enzyme glycerol-3-phosphate dehydrogenase [NAD(+)] to synthesize sn-glycerol 3-phosphate. Second, the mitochondrial outer membrane enzyme glycerol-3-phosphate acyltransferase esterifies an acyl-group to the sn-1 position of sn-glycerol 3-phosphate to form 1-acyl-sn-glycerol 3-phosphate (lysophosphatidic acid or LPA). The next three steps are localized to the endoplasmic reticulum membrane. The enzyme 1-acyl-sn-glycerol-3-phosphate acyltransferase converts LPA into phosphatidic acid (1,2-diacyl-sn-glycerol 3-phosphate) by esterifying an acyl-group to the sn-2 position of the glycerol backbone. Next, magnesium-dependent phosphatidate phosphatase catalyzes the conversion of phosphatidic acid into diacylglycerol. Last, the enzyme diacylglycerol O-acyltransferase synthesizes triacylglycerol from diacylglycerol and a fatty acyl-CoA.

Steps:
1. NADH + Dihydroxyacetone phosphate + Hydrogen Ion => NAD + Glycerol 3-phosphate; catalysed by Glycerol-3-phosphate dehydrogenase [NAD(+)], cytoplasmic (Gpd1l)
2. Palmitoleyl-CoA + Glycerol 3-phosphate => Coenzyme A + LPA(16:1(9Z)/0:0); catalysed by Glycerol-3-phosphate acyltransferase 2, mitochondrial (Gpat2)
3. Transport: LPA(16:1(9Z)/0:0) [Mitochondrial Outer Membrane] => LPA(16:1(9Z)/0:0) [Endoplasmic Reticulum Membrane]
4. LPA(16:1(9Z)/0:0) + cis-Vaccenoyl-CoA => Coenzyme A + PA(16:1(9Z)/18:1(11Z)); catalysed by 1-acylglycerol-3-phosphate O-acyltransferase 1
5. PA(16:1(9Z)/18:1(11Z)) + Water => DG(16:1(9Z)/18:1(11Z)/0:0) + Phosphate; catalysed by Lipin 2
6. DG(16:1(9Z)/18:1(11Z)/0:0) + Adrenoyl-CoA => Coenzyme A + TG(16:1(9Z)/18:1(11Z)/22:4(7Z,10Z,13Z,16Z)); catalysed by Diacylglycerol O-acyltransferase (Dgat1)

Linked pathways:
Glycolysis via Dihydroxyacetone phosphate

Proteins:
Glycerol-3-phosphate dehydrogenase [NAD(+)] (Gpd1l, D3ZAP9); Glycerol-3-phosphate acyltransferase 2, mitochondrial (Gpat2, D3ZI76); 1-acylglycerol-3-phosphate O-acyltransferase 1; Lipin 2; Diacylglycerol O-acyltransferase 1 (Dgat1, Q9ERM3)

Metabolites:
Adrenoyl-CoA; Coenzyme A; DG(16:1(9Z)/18:1(11Z)/0:0); Dihydroxyacetone phosphate; Glycerol 3-phosphate; Hydrogen Ion; LPA(16:1(9Z)/0:0); NAD; NADH; PA(16:1(9Z)/18:1(11Z)); Palmitoleyl-CoA; Phosphate; TG(16:1(9Z)/18:1(11Z)/22:4(7Z,10Z,13Z,16Z)); Water; cis-Vaccenoyl-CoA